D-arabinose degradation I in an organism or community that the file does not name
Subsystem of ecoli (jotech/gapseq), a genome-scale metabolic model of an organism or community that the file does not name. It holds 7 reactions and 14 genes.

1. glycolaldehyde:NAD+ oxidoreductase, EC 1.2.1.21
   H2O + NAD + Glycolaldehyde ⇌ 2 H+ + NADH + Glycolate  (cytosol)
   Genes: NP_414846.1 or NP_415816.1 or NP_415903.4 or NP_415933.1 or NP_415961.1 or NP_416042.2 or NP_417147.1 or NP_418045.4

2. D-arabinose aldose-ketose-isomerase, EC 5.3.1.3
   D-Arabinose ⇌ D-Ribulose  (cytosol)
   Genes: NP_417282.1

3. L-fucose aldose-ketose-isomerase, EC 5.3.1.3
   L-Fucose ⇌ L-Fuculose  (cytosol)
   Genes: NP_417282.1

4. ATP:L-fuculose 1-phosphotransferase, EC 2.7.1.51
   ATP + L-Fuculose → H+ + ADP + L-Fuculose1-phosphate  (cytosol)
   Genes: NP_417283.2 or NP_418340.1

5. L-Fuculose-1-phosphate lactaldehyde-lyase, EC 4.1.2.17
   L-Fuculose1-phosphate ⇌ Glycerone-phosphate + L-Lactaldehyde  (cytosol)
   Genes: NP_417218.1 or NP_417280.1 or NP_417281.1

6. (S)-lactaldehyde:NAD+ oxidoreductase, EC 1.2.1.21
   H2O + NAD + L-Lactaldehyde → 2 H+ + NADH + L-Lactate  (cytosol)
   Genes: NP_414846.1 or NP_415816.1 or NP_415903.4 or NP_415933.1 or NP_415961.1 or NP_416042.2 or NP_417147.1 or NP_418045.4

7. D-arabinose aldose-ketose-isomerase, EC 5.3.1.3
   D-Arabinose ⇌ alpha-D-Ribulose  (cytosol)
   Genes: NP_417282.1